Pathway: Terpenoid backbone biosynthesis - Pseudoalteromonas sp. A25
KEGG pathway psaz00900
Organism: Pseudoalteromonas sp. A25 (Prokaryotes > Bacteria > other Gammaproteobacteria > Pseudoalteromonas)
Genes are placed on KEGG's reference pathway by orthology. The organism may not use every step.
Class: Metabolism > Metabolism of terpenoids and polyketides

Terpenoids, also known as isoprenoids, are a large class of natural products consisting of isoprene (C5) units. There are two biosynthetic pathways, the mevalonate pathway and the non-mevalonate pathway or the MEP/DOXP pathway, for the terpenoid building blocks: isopentenyl diphosphate (IPP) and dimethylallyl diphosphate (DMAPP). The action of prenyltransferases then generates higher-order building blocks: geranyl diphosphate (GPP), farsenyl diphosphate (FPP), and geranylgeranyl diphosphate (GGPP), which are the precursors of monoterpenoids (C10), sesquiterpenoids (C15), and diterpenoids (C20), respectively. Condensation of these building blocks gives rise to the precursors of sterols (C30) and carotenoids (C40). The MEP/DOXP pathway is absent in higher animals and fungi, but in green plants the MEP/DOXP and mevalonate pathways co-exist in separate cellular compartments. The MEP/DOXP pathway, operating in the plastids, is responsible for the formation of essential oil monoterpenes and linalyl acetate, some sesquiterpenes, diterpenes, and carotenoids and phytol. The mevalonate pathway, operating in the cytosol, gives rise to triterpenes, sterols, and most sesquiterpenes.

C5 isoprenoid biosynthesis, non-mevalonate pathway (module M00096, partly present):
Step 1: D-Glyceraldehyde 3-phosphate + Pyruvate <=> 1-Deoxy-D-xylulose 5-phosphate. Pyruvate + D-Glyceraldehyde 3-phosphate <=> 1-Deoxy-D-xylulose 5-phosphate + CO2 (R05636, EC 2.2.1.7). Catalysed by 1-deoxy-D-xylulose-5-phosphate synthase: dxs (PA25_24160).
Step 2: 1-Deoxy-D-xylulose 5-phosphate => 2-C-Methyl-D-erythritol 4-phosphate. 2-C-Methyl-D-erythritol 4-phosphate + NADP+ <=> 1-Deoxy-D-xylulose 5-phosphate + NADPH + H+ (R05688, EC 1.1.1.267). Catalysed by 1-deoxy-D-xylulose-5-phosphate reductoisomerase: dxr (PA25_22680).
Step 3: 2-C-Methyl-D-erythritol 4-phosphate => 4-(Cytidine 5'-diphospho)-2-C-methyl-D-erythritol. 2-C-Methyl-D-erythritol 4-phosphate + CTP <=> 4-(Cytidine 5'-diphospho)-2-C-methyl-D-erythritol + Diphosphate (R05633, EC 2.7.7.60). Catalysed by 2-C-methyl-D-erythritol 4-phosphate cytidylyltransferase: ispD (PA25_27470).
Step 4: 4-(Cytidine 5'-diphospho)-2-C-methyl-D-erythritol => 2-Phospho-4-(cytidine 5'-diphospho)-2-C-methyl-D-erythritol. 4-(Cytidine 5'-diphospho)-2-C-methyl-D-erythritol + ATP <=> 2-Phospho-4-(cytidine 5'-diphospho)-2-C-methyl-D-erythritol + ADP (R05634, EC 2.7.1.148). Catalysed by 4-diphosphocytidyl-2-C-methyl-D-erythritol kinase: ispE (PA25_23780).
Step 5: 2-Phospho-4-(cytidine 5'-diphospho)-2-C-methyl-D-erythritol => 2-C-Methyl-D-erythritol 2,4-cyclodiphosphate. 2-Phospho-4-(cytidine 5'-diphospho)-2-C-methyl-D-erythritol <=> 2-C-Methyl-D-erythritol 2,4-cyclodiphosphate + CMP (R05637, EC 4.6.1.12). Catalysed by 2-C-methyl-D-erythritol 2,4-cyclodiphosphate synthase: ispF (PA25_27460).
Step 6: 2-C-Methyl-D-erythritol 2,4-cyclodiphosphate => 1-Hydroxy-2-methyl-2-butenyl 4-diphosphate. 2-C-Methyl-D-erythritol 2,4-cyclodiphosphate + 2 Reduced ferredoxin <=> 1-Hydroxy-2-methyl-2-butenyl 4-diphosphate + H2O + 2 Oxidized ferredoxin (R08689, EC 1.17.7.1). Catalysed by (E)-4-hydroxy-3-methylbut-2-enyl-diphosphate synthase: ispG (PA25_05860). Alternatively: 1-Hydroxy-2-methyl-2-butenyl 4-diphosphate + H2O + Oxidized flavodoxin <=> 2-C-Methyl-D-erythritol 2,4-cyclodiphosphate + Reduced flavodoxin (R10859, EC 1.17.7.3). Catalysed by (E)-4-hydroxy-3-methylbut-2-enyl-diphosphate synthase: ispG.
Step 7: 1-Hydroxy-2-methyl-2-butenyl 4-diphosphate => Isopentenyl diphosphate. 1-Hydroxy-2-methyl-2-butenyl 4-diphosphate + 2 Reduced ferredoxin + 2 H+ <=> Isopentenyl diphosphate + 2 Oxidized ferredoxin + H2O (R05884, EC 1.17.7.4). Catalysed by 4-hydroxy-3-methylbut-2-en-1-yl diphosphate reductase: ispH (PA25_09240).
Step 8: Isopentenyl diphosphate <=> Dimethylallyl diphosphate. Reaction R01123. No gene is listed for this step.

C10-C20 isoprenoid biosynthesis, bacteria (module M00364, partly present):
Step 1: Dimethylallyl diphosphate + Isopentenyl diphosphate => Geranyl diphosphate. Dimethylallyl diphosphate + Isopentenyl diphosphate <=> Diphosphate + Geranyl diphosphate (R01658, EC 2.5.1.1). Catalysed by farnesyl diphosphate synthase: PA25_24150.
Step 2: Geranyl diphosphate + Isopentenyl diphosphate => trans,trans-Farnesyl diphosphate. Geranyl diphosphate + Isopentenyl diphosphate <=> Diphosphate + trans,trans-Farnesyl diphosphate (R02003, EC 2.5.1.10). Catalysed by farnesyl diphosphate synthase: PA25_24150.
Step 3: trans,trans-Farnesyl diphosphate + Isopentenyl diphosphate => Geranylgeranyl diphosphate. Reaction R02061. No gene is listed for this step.

Further reactions:
* Acetyl-CoA <=> Acetoacetyl-CoA. 2 Acetyl-CoA <=> CoA + Acetoacetyl-CoA (R00238, EC 2.3.1.9). Catalysed by acetyl-CoA C-acetyltransferase: ivdA (PA25_14360).
* trans-Anhydromevalonate 5-phosphate => Isopentenyl phosphate. trans-Anhydromevalonate 5-phosphate <=> Isopentenyl phosphate + CO2 (R12895, EC 4.1.1.126). Catalysed by flavin prenyltransferase: ubiX (PA25_04970).
* 1-Hydroxy-2-methyl-2-butenyl 4-diphosphate => Dimethylallyl diphosphate. Dimethylallyl diphosphate + 2 Oxidized ferredoxin + H2O <=> 1-Hydroxy-2-methyl-2-butenyl 4-diphosphate + 2 Reduced ferredoxin + 2 H+ (R08210, EC 1.17.7.4). Catalysed by 4-hydroxy-3-methylbut-2-en-1-yl diphosphate reductase: ispH.
* trans,trans-Farnesyl diphosphate => di-trans,poly-cis-Undecaprenyl diphosphate. trans,trans-Farnesyl diphosphate + 8 Isopentenyl diphosphate <=> di-trans,poly-cis-Undecaprenyl diphosphate + 8 Diphosphate (R06447, EC 2.5.1.31). Catalysed by undecaprenyl diphosphate synthase: uppS (PA25_22700).
* trans,trans-Farnesyl diphosphate => all-trans-Octaprenyl diphosphate. trans,trans-Farnesyl diphosphate + 5 Isopentenyl diphosphate <=> all-trans-Octaprenyl diphosphate + 5 Diphosphate (R09248, EC 2.5.1.90). Catalysed by octaprenyl-diphosphate synthase: PA25_25750.
